GCA_013009555.1 (dienerlab/2026_strain_course): 4-hydroxyphenylpyruvate biosynthesis
Organism: an organism or community that the file does not name
12 reactions and 2 genes.

1. methionine aminotransferase (rxn11208_c0), EC 2.6.1.1, 2.6.1.57, 2.6.1.5, 2.6.1.27
   L-Tyrosine + 4-methylthio 2-oxobutyrate ⇌ L-Methionine + p-hydroxyphenylpyruvate  (cytosol)
   Genes: CP046176_1_3382 or CP046176_1_921

2. 2-keto-4-methylthiobutyrate transamination (rxn05108_c0), EC 2.6.1.1, 2.6.1.57, 2.6.1.27
   L-Glutamate + 4-methylthio 2-oxobutyrate ⇌ 2-Oxoglutarate + L-Methionine  (cytosol)
   Genes: CP046176_1_3382 or CP046176_1_921

3. L-Aspartate:2-oxoglutarate aminotransferase (rxn00260_c0), EC 2.6.1.1, 2.6.1.57, 2.6.1.27
   2-Oxoglutarate + L-Aspartate ⇌ L-Glutamate + Oxaloacetate  (cytosol)
   Genes: CP046176_1_3382 or CP046176_1_921

4. L-Tryptophan:2-oxoglutarate aminotransferase (rxn00483_c0), EC 2.6.1.1, 2.6.1.57, 2.6.1.27
   2-Oxoglutarate + L-Tryptophan ⇌ L-Glutamate + Indolepyruvate  (cytosol)
   Genes: CP046176_1_3382 or CP046176_1_921

5. L-Phenylalanine:2-oxoglutarate aminotransferase (rxn00493_c0), EC 2.6.1.1, 2.6.1.57, 2.6.1.27
   2-Oxoglutarate + L-Phenylalanine ⇌ L-Glutamate + Phenylpyruvate  (cytosol)
   Genes: CP046176_1_3382 or CP046176_1_921

6. L-Tyrosine:2-oxoglutarate aminotransferase (rxn00527_c0), EC 2.6.1.1, 2.6.1.57, 2.6.1.27
   2-Oxoglutarate + L-Tyrosine ⇌ L-Glutamate + p-hydroxyphenylpyruvate  (cytosol)
   Genes: CP046176_1_3382 or CP046176_1_921

7. L-Cysteine:2-oxoglutarate aminotransferase (rxn00647_c0), EC 2.6.1.1, 2.6.1.57, 2.6.1.27
   2-Oxoglutarate + L-Cysteine ⇌ L-Glutamate + Mercaptopyruvate  (cytosol)
   Genes: CP046176_1_3382 or CP046176_1_921

8. L-Cysteate:2-oxoglutarate aminotransferase (rxn01757_c0), EC 2.6.1.1, 2.6.1.57, 2.6.1.27
   2-Oxoglutarate + L-Cysteate ⇌ L-Glutamate + 3-Sulfopyruvate  (cytosol)
   Genes: CP046176_1_3382 or CP046176_1_921

9. 3-Sulfino-L-alanine:2-oxoglutarate aminotransferase (rxn01906_c0), EC 2.6.1.1, 2.6.1.57, 2.6.1.27
   2-Oxoglutarate + 3-Sulfinoalanine ⇌ L-Glutamate + 3-Sulfinopyruvate  (cytosol)
   Genes: CP046176_1_3382 or CP046176_1_921

10. 5-Hydroxy-L-tryptophan:2-oxoglutarate aminotransferase (rxn01947_c0), EC 2.6.1.1, 2.6.1.57, 2.6.1.27
   2-Oxoglutarate + 5-Hydroxy-L-tryptophan ⇌ L-Glutamate + 5-Hydroxyindolepyruvate  (cytosol)
   Genes: CP046176_1_3382 or CP046176_1_921

11. L-erythro-4-Hydroxyglutamate:2-oxoglutarate aminotransferase (rxn15507_c0), EC 2.6.1.1, 2.6.1.57, 2.6.1.27
   2-Oxoglutarate + (2S,4R)-2-amino-4-hydroxypentanedioate ⇌ L-Glutamate + (2R)-2-hydroxy-4-oxopentanedioate  (cytosol)
   Genes: CP046176_1_3382 or CP046176_1_921

12. L-arogenate:2-oxoglutarate aminotransferase (rxn01270_c0), EC 2.6.1.1, 2.6.1.57, 2.6.1.27
   Oxaloacetate + Pretyrosine ⇌ L-Aspartate + Prephenate  (cytosol)
   Genes: CP046176_1_3382 or CP046176_1_921